One subsystem of blankName (saracardoso/Metabolic_Models), a genome-scale metabolic model of Homo sapiens: 94 reactions and 109 genes.

- ATP + glycerol → ADP + H+ + sn-glycerol-3-phosphate in the mitochondria. MAR00448 (EC 2.7.1.30), encoded by GK5 or GK2 or GK or GK3. PMID 6316940. Closed in the default model.
- sn-glycerol-3-phosphate + acyl-CoA pool → CoA + 1-acylglycerol-3P pool in the mitochondria. MAR00579 (EC 2.3.1.15), encoded by GPAM or GPAT3 or GPAT4 or GPAT2. PMID 12573444, 17170135, 17389595.
- 1-acylglycerol-3P pool + acyl-CoA pool → CoA + phosphatidate-CL pool in the mitochondria. MAR00580 (EC 2.3.1.51), encoded by ABHD5 or AGPAT4 or MBOAT2 or AGPAT5 or AGPAT3 or AGPAT2 or MBOAT1 or LCLAT1 or AGPAT1. PMID 16620771.
- CTP + H+ + phosphatidate-CL pool → CDP-diacylglycerol-CL pool + PPi in the mitochondria. MAR00581 (EC 2.7.7.41), encoded by CDS2 or CDS1. PMID 1330695, 9115637.
- CDP-diacylglycerol-CL pool + sn-glycerol-3-phosphate → CMP + H+ + PGP-CL pool in the mitochondria. MAR00582 (EC 2.7.8.5), encoded by PGS1. PMID 10799718, 12531542, 566612.
- H2O + PGP-CL pool → PG-CL pool + Pi in the mitochondria. MAR00584 (EC 3.1.3.27), no gene assigned. PMID 10799718, 12531542, 566612.
- CDP-diacylglycerol-CL pool + PG-CL pool → CL pool + CMP + H+ in the mitochondria. MAR00586 (EC 2.7.8.-), encoded by CRLS1. PMID 10799718, 12531542, 1550861, 566612, 7833797.
- DHAP + H+ + NADH → NAD+ + sn-glycerol-3-phosphate in the peroxisome. MAR00481 (EC 1.1.1.8), encoded by GPD1L or GPD1. PMID 17045662, 7772607.
- 1-acylglycerol-3P pool + acyl-CoA pool → CoA + phosphatidate-LD-PC pool in the cytosol. MAR00589 (EC 2.3.1.51), encoded by ABHD5 or AGPAT4 or MBOAT2 or AGPAT5 or AGPAT3 or AGPAT2 or MBOAT1 or LCLAT1 or AGPAT1. PMID 16620771. Closed in the default model.
- H2O + phosphatidate-LD-PC pool → 1,2-diacylglycerol-LD-PC pool + Pi in the cytosol. MAR00597 (EC 3.1.3.4), encoded by PLPP1 or LPIN2 or PLPPR2 or PLPPR4 or PLPPR3 or LPIN3 or LPIN1 or PLPP2 or PLPP5 or PLPP3 or PLPP4. PMID 8403799, 9370313.
- 1,2-diacylglycerol-LD-PC pool + CDP-choline → CMP + H+ + PC-LD pool in the cytosol. MAR00625 (EC 2.7.8.2), encoded by CHPT1 or CEPT1. PMID 3029085, 6295501.
- PC-LD pool + serine → choline + PS-LD pool in the cytosol. MAR00623 (EC 2.7.8.29), encoded by PTDSS1. PMID 10718344, 10600531. Closed in the default model.
- ATP + choline → ADP + H+ + phosphocholine in the cytosol. MAR00636 (EC 2.7.1.32), encoded by CHKB or CHKA. PMID 11964179, 1618328, 199433, 9370318.
- CTP + H+ + phosphocholine → CDP-choline + PPi in the cytosol. MAR00638 (EC 2.7.7.15), encoded by PCYT1B or PCYT1A. PMID 10480912, 2557076, 8385107, 9593753.
- 1,2-diacylglycerol-bile-PC pool + CDP-choline → bile-PC pool + CMP + H+ in the cytosol. MAR00468 (EC 2.7.8.2), encoded by CHPT1 or CEPT1. PMID 3029085, 6295501.
- H2O + phosphocholine → choline + Pi in the cytosol. MAR08424 (EC 3.1.3.75), encoded by PHOSPHO1. Closed in the default model.
- acetyl-CoA + choline → acetylcholine + CoA in the cytosol. MAR00640 (EC 2.3.1.6), encoded by CHAT. Closed in the default model.
- acetylcholine + H2O → acetate + choline + H+ in the cytosol. MAR00641 (EC 3.1.1.7, 3.1.1.8), encoded by ACHE or BCHE. Closed in the default model.
- H+ + PS-LD pool → CO2 + PE-LD pool in the cytosol. MAR00627 (EC 4.1.1.65), encoded by PISD.
- PE-LD pool + serine → ethanolamine + PS-LD pool in the cytosol. MAR00622 (EC 2.7.8.29), encoded by PTDSS2. PMID 15052332. Closed in the default model.
- ethanolamine → acetaldehyde + H+ + NH3 in the cytosol. MAR00647 (EC 4.3.1.7), no gene assigned. Closed in the default model.
- ATP + ethanolamine → ADP + ethanolamine-phosphate + H+ in the cytosol. MAR00648 (EC 2.7.1.82), encoded by CHKB or CHKA or ETNK1 or ETNK2. PMID 216713, 9370318. Closed in the default model.
- ethanolamine-phosphate + H2O → ethanolamine + Pi in the cytosol. MAR00649 (EC 3.1.3.75), encoded by PHOSPHO1. PMID 14983068. Closed in the default model.
- CTP + ethanolamine-phosphate + H+ → CDP-ethanolamine + PPi in the cytosol. MAR00651 (EC 2.7.7.14), encoded by PCYT2. PMID 8385107.
- 1,2-diacylglycerol-LD-PE pool + CDP-ethanolamine → CMP + H+ + PE-LD pool in the cytosol. MAR00614 (EC 2.7.8.1), encoded by CEPT1 or SELENOI. PMID 17132865.
- H2O + PE-LD pool → ethanolamine + H+ + phosphatidate-LD-PE pool in the cytosol. MAR00642 (EC 3.1.4.4), encoded by PLD1 or PLD3 or PLD2 or PLD4. PMID 1869526. Closed in the default model.
- H2O + phosphatidate-LD-PE pool → 1,2-diacylglycerol-LD-PE pool + Pi in the cytosol. MAR00598 (EC 3.1.3.4), encoded by PLPP1 or LPIN2 or PLPPR2 or PLPPR4 or PLPPR3 or LPIN3 or LPIN1 or PLPP2 or PLPP5 or PLPP3 or PLPP4. PMID 8403799, 9370313.
- H2O + PE-LD pool → 1-acyl-PE pool + H+ + fatty acid pool in the cytosol. MAR00643 (EC 3.1.1.4), encoded by PLA2G10 or PLA2G3 or PLA2G4C or PLA2G4A or PLA2G2D or PLA2G12A or PLA2G5 or PLA2G12B or PLA2G2F or PLA2G4D or PLB1 or PLA2G4F or JMJD7-PLA2G4B or PLA2G1B or PLAAT3 or PLA2G6 or PLA2G2C or PLA2G4E or PLA2G2A or PLA2G2E or PLA2G4B.
- 1-acyl-PE pool + acyl-CoA pool → CoA + PE-LD pool in the cytosol. MAR00644 (EC 2.3.1.23), encoded by LPCAT2 or LPCAT3 or LPCAT1 or LPCAT4. Closed in the default model.
- PE-LD pool + SAM → H+ + PE-NME-LD pool + SAH in the cytosol. MAR00653 (EC 2.1.1.17), encoded by PEMT. Closed in the default model.
- PE-NME-LD pool + SAM → H+ + PPE-NME2-LD pool + SAH in the cytosol. MAR00654 (EC 2.1.1.17), encoded by PEMT. PMID 12431977. Closed in the default model.
- PPE-NME2-LD pool + SAM → H+ + PC-LD pool + SAH in the cytosol. MAR00657 (EC 2.1.1.17), encoded by PEMT. PMID 12431977. Closed in the default model.
- H2O + PC-LD pool → choline + H+ + phosphatidate-LD-PC pool in the cytosol. MAR00629 (EC 3.1.4.4), encoded by PLD1 or PLD3 or PLD2 or PLD4 or PLD6. PMID 10425394, 10818442, 1869526. Closed in the default model.
- H2O + PC-LD pool → 2-lysolecithin pool + H+ + fatty acid pool in the cytosol. MAR00630 (EC 3.1.1.4), encoded by PLA2G10 or PLA2G3 or PLA2G4C or PLA2G4A or PLA2G2D or PLA2G12A or PLA2G5 or PLA2G12B or PLA2G2F or PLA2G4D or PLB1 or PLA2G4F or JMJD7-PLA2G4B or PLA2G1B or PLAAT3 or PLA2G6 or PLA2G2C or PLA2G4E or PLA2G2A or PLA2G2E or PLA2G4B. PMID 11275266, 14744027, 7356635. Closed in the default model.
- 2-lysolecithin pool + acyl-CoA pool → CoA + PC-LD pool in the cytosol. MAR00632 (EC 2.3.1.23), encoded by LPCAT2 or LPCAT3 or LPCAT1 or LPCAT4.
- cholesterol + PC-LD pool → 2-lysolecithin pool + cholesterol-ester pool in the cytosol. MAR00634 (EC 2.3.1.43), encoded by LCAT. PMID 4335615, 4340992, 9829992. Closed in the default model.
- 2-lysolecithin pool + H2O → H+ + sn-glycerol-3-PC + fatty acid pool in the cytosol. MAR00633 (EC 3.1.1.5), encoded by LYPLA2 or PNPLA6 or PLA2G15 or LGALS13 or CLC or PLA2G4A or LYPLA1 or PNPLA7 or PNPLA8 or PLB1 or ASPG or CLCF1. Closed in the default model.
- H2O + sn-glycerol-3-PC → choline + H+ + sn-glycerol-3-phosphate in the cytosol. MAR00635 (EC 3.1.4.2), encoded by GPCPD1.
- sn-glycerol-3-phosphate [cytosol] + ubiquinone [mitochondria] → DHAP [cytosol] + ubiquinol [mitochondria]. MAR00483 (EC 1.1.5.3), encoded by GPD2. PMID 11955283, 2115809, 2923620, 3338458, 340460, 8401296, 8549872, 8579375, 9171333, 9244403, 9559543.
- DHAP + H+ + NADPH → NADP+ + sn-glycerol-3-phosphate in the cytosol. MAR00478 (EC 1.1.1.94), encoded by GPD1. PMID 16460752. Closed in the default model.
- FAD + sn-glycerol-3-phosphate → DHAP + FADH2 in the cytosol. MAR00482 (EC 1.1.5.3), encoded by GPD2.
- DHAP + H+ + NADH → NAD+ + sn-glycerol-3-phosphate in the cytosol. MAR00479 (EC 1.1.1.8), encoded by GPD1L or GPD1. PMID 17045662, 7772607. Closed in the default model.
- sn-glycerol-3-phosphate + CDP-diacylglycerol-CL pool → CMP + H+ + PGP-CL pool in the cytosol. Phosphatidyl-CMP: Glycerophosphate Phosphatidyltransferase (EC 2.7.8.11), encoded by PGS1. PMID 10799718.
- H2O + PGP-CL pool → Pi + PG-CL pool in the cytosol. Phosphatidylglycerol Phosphate Phosphatase (Homo Sapiens) (EC 3.1.3.27), encoded by PTPMT1. PMID 10799718.
- PG-CL pool + CDP-diacylglycerol-CL pool → CL pool + CMP + H+ in the cytosol. Cardiolipin Synthase (Homo Sapiens) (EC 2.3.1.21), encoded by CRLS1. PMID 10799718.
- H2O + sn-glycerol-3-PC → glycerol + H+ + phosphocholine in the cytosol. MAR09805 (EC 3.1.4.38), encoded by ENPP6. Closed in the default model.
- ATP + glycerol → ADP + H+ + sn-glycerol-3-phosphate in the cytosol. MAR00450 (EC 2.7.1.30), encoded by GK5 or GK2 or GK or GK3. PMID 15845384, 6316940. Closed in the default model.
- H2O + sn-glycerol-3-PC → choline + H+ + Glycerol 2-Phosphate in the cytosol. Glycerophosphocholine Phosphodiesterase (EC 3.1.4.2), encoded by GPCPD1. PMID 182119, 3829393.
- alkyl-glycerone-3-phosphate + 2 H+ + NADPH + fatty acid pool → 2-acyl-1-alkyl-sn-glycero-3-phosphate + H2O + NADP+ in the cytosol. MAR07597, no gene assigned. Closed in the default model.
- 1-acyl-PE pool + H2O → H+ + sn-glycerol-3-PE + fatty acid pool in the cytosol. MAR00645 (EC 3.1.1.5), encoded by LYPLA2 or PNPLA6 or PLA2G15 or LGALS13 or CLC or PLA2G4A or LYPLA1 or PNPLA7 or PNPLA8 or PLB1 or ASPG or CLCF1.
- H2O + sn-glycerol-3-PE → ethanolamine + H+ + sn-glycerol-3-phosphate in the cytosol. MAR00646 (EC 3.1.4.2), encoded by GPCPD1.
- 1,2-diacylglycerol-LD-PS pool + CDP-ethanolamine → CMP + H+ + PE-PS-LD pool in the cytosol. MAR00615 (EC 2.7.8.1), encoded by CEPT1 or SELENOI. PMID 17132865.
- CO2 + PE-PS-LD pool → H+ + PS-LD pool in the cytosol. MAR00616 (EC 4.1.1.65), encoded by PISD. PMID 15052332, 6859873, 9211308.
- H2O + PS-LD pool → H+ + phosphatidate-LD-PS pool + serine in the cytosol. MAR00660 (EC 3.1.4.4), encoded by PLD1 or PLD3 or PLD2 or PLD4. PMID 11182251. Closed in the default model.
- H2O + phosphatidate-LD-PS pool → 1,2-diacylglycerol-LD-PS pool + Pi in the cytosol. MAR00599 (EC 3.1.3.4), encoded by PLPP1 or LPIN2 or PLPPR2 or PLPPR4 or PLPPR3 or LPIN3 or LPIN1 or PLPP2 or PLPP5 or PLPP3 or PLPP4. PMID 8403799, 9370313.
- ethanolamine-phosphate + SAM → H+ + N-methylethanolamine-phosphate + SAH in the cytosol. MAR04627 (EC 2.1.1.103), encoded by CYP27A1. PMID 2403362. Closed in the default model.
- N-methylethanolamine-phosphate + SAM → 2 H+ + phosphodimethylethanolamine + SAH in the cytosol. MAR04838 (EC 2.1.1.103), encoded by CYP27A1. PMID 2403362. Closed in the default model.
- phosphodimethylethanolamine + SAM → phosphocholine + SAH in the cytosol. MAR04839 (EC 2.1.1.103), encoded by CYP27A1. PMID 2403362. Closed in the default model.
- 1-acylglycerol-3P pool + acyl-CoA pool → CoA + phosphatidate-LD-PE pool in the cytosol. MAR00590 (EC 2.3.1.51), encoded by ABHD5 or AGPAT4 or MBOAT2 or AGPAT5 or AGPAT3 or AGPAT2 or MBOAT1 or LCLAT1 or AGPAT1. PMID 16620771. Closed in the default model.
- 1-acylglycerol-3P pool + acyl-CoA pool → CoA + phosphatidate-LD-PS pool in the cytosol. MAR00591 (EC 2.3.1.51), encoded by ABHD5 or AGPAT4 or MBOAT2 or AGPAT5 or AGPAT3 or AGPAT2 or MBOAT1 or LCLAT1 or AGPAT1. PMID 16620771.
- 1-acylglycerol-3P pool + acyl-CoA pool → CoA + phosphatidate-LD-PI pool in the cytosol. MAR00592 (EC 2.3.1.51), encoded by ABHD5 or AGPAT4 or MBOAT2 or AGPAT5 or AGPAT3 or AGPAT2 or MBOAT1 or LCLAT1 or AGPAT1. PMID 16620771. Closed in the default model.
- H2O + phosphatidate-LD-PI pool → 1,2-diacylglycerol-LD-PI pool + Pi in the cytosol. MAR00600 (EC 3.1.3.4), encoded by PLPP1 or LPIN2 or PLPPR2 or PLPPR4 or PLPPR3 or LPIN3 or LPIN1 or PLPP2 or PLPP5 or PLPP3 or PLPP4. PMID 8403799, 9370313. Closed in the default model.
- CDP-diacylglycerol-LD-PI pool + PPi ⇌ CTP + H+ + phosphatidate-LD-PI pool in the cytosol. MAR00607 (EC 2.7.7.41), encoded by CDS2 or CDS1. PMID 1330695, 9370329.
- CTP + H+ + phosphatidate-LD-PI pool → CDP-diacylglycerol-LD-PI pool + PPi in the cytosol. Phosphatidate Cytidylyltransferase (EC 2.7.7.41), encoded by CDS2 or CDS1. Closed in the default model.
- CDP-diacylglycerol-LD-PI pool + inositol → CMP + H+ + PI pool in the cytosol. MAR00610 (EC 2.7.8.11), encoded by CDIPT. PMID 9370331.
- 1-acylglycerol-3P pool + acyl-CoA pool → CoA + phosphatidate-LD-SM pool in the cytosol. MAR00593 (EC 2.3.1.51), encoded by ABHD5 or AGPAT4 or MBOAT2 or AGPAT5 or AGPAT3 or AGPAT2 or MBOAT1 or LCLAT1 or AGPAT1. PMID 16620771.
- H2O + phosphatidate-LD-SM pool → 1,2-diacylglycerol-LD-SM pool + Pi in the cytosol. MAR00601 (EC 3.1.3.4), encoded by PLPP1 or LPIN2 or PLPPR2 or PLPPR4 or PLPPR3 or LPIN3 or LPIN1 or PLPP2 or PLPP5 or PLPP3 or PLPP4. PMID 8403799, 9370313.
- 1-acylglycerol-3P-bile-PC pool + acyl-CoA-bile-PC pool → CoA + phosphatidate-bile-PC pool in the cytosol. MAR00594 (EC 2.3.1.51), encoded by ABHD5 or AGPAT4 or MBOAT2 or AGPAT5 or AGPAT3 or AGPAT2 or MBOAT1 or LCLAT1 or AGPAT1. PMID 16620771.
- H2O + phosphatidate-bile-PC pool → 1,2-diacylglycerol-bile-PC pool + Pi in the cytosol. MAR00602 (EC 3.1.3.4), encoded by PLPP1 or LPIN2 or PLPPR2 or PLPPR4 or PLPPR3 or LPIN3 or LPIN1 or PLPP2 or PLPP5 or PLPP3 or PLPP4. PMID 15258914, 17463059.
- CDP-diacylglycerol-LD-PI pool + inositol → CMP + H+ + PI pool in the endoplasmic reticulum. MAR00613 (EC 2.7.8.11), encoded by CDIPT. PMID 9370331.
- NADP+ + 1-acylglycerol-3P pool ⇌ acylglycerone-phosphate + H+ + NADPH in the cytosol. MAR07591 (EC 1.1.1.2), encoded by AKR1A1. PMID 7669785.
- acylglycerone-phosphate + Hydroxy Alkyl Chain → alkyl-glycerone-3-phosphate + H+ + fatty acid pool in the peroxisome. MAR07594 (EC 2.5.1.26), encoded by AGPS.
- 2-acetyl-1-alkyl-sn-glycero-3-phosphocholine + H2O → 1-organyl-2-lyso-sn-glycero-3-phosphocholine + acetate + H+ in the extracellular. MAR07612 (EC 3.1.1.47), encoded by PLA2G7. Closed in the default model.
- ATP + glycerone → ADP + DHAP + H+ in the extracellular. MAR07755 (EC 2.7.1.29), encoded by TKFC. Closed in the default model.
- acetylcholine + CoA → acetyl-CoA + choline in the nucleus. MAR08362 (EC 2.3.1.6), encoded by CHAT. Closed in the default model.
- acetylcholine + H2O → acetate + choline + H+ in the extracellular. MAR08421 (EC 3.1.1.7, 3.1.1.8), encoded by ACHE or BCHE. Closed in the default model.
- 2-acetyl-1-alkyl-sn-glycero-3-phosphocholine + H2O → 1-alkyl-2-lysoglycerol-3-phosphocholine + acetate + H+ in the extracellular. MAR08519 (EC 3.1.1.47), encoded by PLA2G7. Closed in the default model.
- 1-radyl-2-acyl-sn-glycero-3-phosphocholine + H2O → 1-alkyl-2-lysoglycerol-3-phosphocholine + H+ + fatty acid pool in the cytosol. MAR08522, no gene assigned. Closed in the default model.
- 1-alkyl-2-lysoglycerol-3-phosphocholine + acetyl-CoA → 2-acetyl-1-alkyl-sn-glycero-3-phosphocholine + CoA in the cytosol. MAR08521, encoded by LPCAT2 or LPCAT1 or LPCAT4. Closed in the default model.
- 2-acetyl-1-alkyl-sn-glycero-3-phosphocholine + H2O → 1-organyl-2-lyso-sn-glycero-3-phosphocholine + acetate + H+ in the cytosol. MAR07611 (EC 3.1.1.47), encoded by PAFAH1B1 or PAFAH1B3 or PAFAH2 or ASPG or PAFAH1B2. Closed in the default model.
- 1-organyl-2-lyso-sn-glycero-3-phosphocholine + acetyl-CoA → 2-acetyl-1-alkyl-sn-glycero-3-phosphocholine + CoA in the cytosol. MAR07613 (EC 2.3.1.67), encoded by LPCAT2 or LPCAT1. Closed in the default model.
- 2-acetyl-1-alkyl-sn-glycero-3-phosphocholine + H2O → 1-alkyl-2-lysoglycerol-3-phosphocholine + acetate + H+ in the cytosol. MAR08518 (EC 3.1.1.47), encoded by PAFAH1B1 or PAFAH1B3 or PAFAH2 or ASPG or PAFAH1B2. Closed in the default model.
- 1-alkyl-2-lysoglycerol-3-phosphocholine + H2O → choline + H+ + 1-Alkyl-Sn-Glycerol 3-Phosphate in the cytosol. RE3378C (EC 1.14.14.1), no gene assigned. Closed in the default model.
- acetyl-CoA + 1-Alkyl-Sn-Glycerol 3-Phosphate ⇌ CoA + 1-Alkyl-2-Acetyl-Sn-Glycerol 3-Phosphate in the cytosol. RE3039C, no gene assigned.
- H2O + 1-Alkyl-2-Acetyl-Sn-Glycerol 3-Phosphate ⇌ 1-alkyl-2-acetyl-sn-glycerol + Pi in the cytosol. Alkylacetylglycerophosphatase (EC 3.1.3.59), no gene assigned. PMID 8786821.
- H2O + PC-LD pool → choline + H+ + phosphatidate-LD-PC pool in the Golgi apparatus. MAR08523 (EC 3.1.4.4), encoded by PLD1 or PLD3 or PLD2 or PLD4. Closed in the default model.
- CTP + H+ + phosphatidate-LD-PI pool → PPi + CDP-diacylglycerol-LD-PI pool in the mitochondria. Phosphatidate Cytidylyltransferase (EC 2.7.7.41), encoded by CDS2 or CDS1. Closed in the default model.
- 1,2-diacylglycerol-LD-TAG pool + ATP → ADP + H+ + phosphatidate-LD-TAG pool in the nucleus. Diacylglycerol Phosphate Kinase (Homo Sapiens) (EC 2.7.1.107), encoded by DGKZ or DGKI. Closed in the default model.
- PE-LD pool + 3 SAM → 3 H+ + PC-LD pool + 3 SAH in the endoplasmic reticulum. Phosphatidylethanolamine N-Methyltransferase (EC 2.1.1.17), encoded by PEMT. PMID 9989271. Closed in the default model.
- H2O + PC-LD pool → choline + H+ + phosphatidate-LD-PC pool in the endoplasmic reticulum. MAR08525 (EC 3.1.4.4), encoded by PLD1 or PLD3 or PLD2 or PLD4. Closed in the default model.
- H+ + PS-LD pool → CO2 + PE-LD pool in the mitochondria. Phosphatidylserine Decarboxylase (EC 4.1.1.65), encoded by PISD. PMID 15052331, 9370338.
- PE-LD pool + 3 SAM → 3 H+ + 3 SAH + PC-LD pool in the mitochondria. Phosphatidylethanolamine N-Methyltransferase (EC 2.1.1.17), encoded by PEMT. PMID 9989271.
- H2O + PC-LD pool → choline + H+ + phosphatidate-LD-PC pool in the mitochondria. Choline Phosphatase (EC 3.1.4.4), encoded by PLD1. PMID 11481335, 8530346.
- alkyl-glycerone-3-phosphate + H+ + NADPH → NADP+ + 1-Alkyl-Sn-Glycerol 3-Phosphate in the cytosol. Alcohol Dehydrogenase (NADP+) (EC 1.1.1.2), encoded by AKR1A1. PMID 3615425.

Subsystem: Glycerophospholipid metabolism